One subsystem of output_orthofinder_from_HS (PaulineGHG/aucomana), a genome-scale metabolic model of an organism or community that the file does not name: 5 reactions and 6 genes.

1. fructose-bisphosphate aldolase
   D-sedoheptulose 1,7-bisphosphate <=> glycerone phosphate + D-erythrose 4-phosphate  (cytosol)
   Genes: (ECIAI1_3045) or (ECIAI1_2171)

2. transketolase
   D-erythrose 4-phosphate + D-xylulose 5-phosphate <=> β-D-fructofuranose 6-phosphate + D-glyceraldehyde 3-phosphate  (cytosol)
   Genes: (ECIAI1_2513) or (ECIAI1_3060)

3. transketolase
   D-sedoheptulose 7-phosphate + D-glyceraldehyde 3-phosphate <=> D-ribose 5-phosphate + D-xylulose 5-phosphate  (cytosol)
   Genes: (ECIAI1_2513) or (ECIAI1_3060)

4. ribose 5-phosphate isomerase A
   D-ribose 5-phosphate <=> D-ribulose 5-phosphate  (cytosol)
   Genes: ECIAI1_3034

5. ribulose-phosphate 3-epimerase
   D-ribulose 5-phosphate <=> D-xylulose 5-phosphate  (cytosol)
   Genes: ECIAI1_3524

Genes: ECIAI1_2513, ECIAI1_3060, ECIAI1_3034, ECIAI1_3524, ECIAI1_3045, ECIAI1_2171

Subsystem: pentose phosphate pathway (non-oxidative branch) II